Terpenoid backbone biosynthesis - Campylobacter jejuni subsp. jejuni 00-6200
KEGG pathway cjw00900
Organism: Campylobacter jejuni subsp. jejuni 00-6200 (Prokaryotes > Bacteria > Campylobacterota > Campylobacter)
The steps and any description are KEGG's general ones. This genome's genes are matched to them by orthology.
Class: Metabolism > Metabolism of terpenoids and polyketides

[C5 isoprenoid biosynthesis, non-mevalonate pathway (module M00096, partly present)]
1) D-Glyceraldehyde 3-phosphate + Pyruvate <=> 1-Deoxy-D-xylulose 5-phosphate. Pyruvate + D-Glyceraldehyde 3-phosphate <=> 1-Deoxy-D-xylulose 5-phosphate + CO2 (R05636, EC 2.2.1.7). Catalysed by 1-deoxy-D-xylulose-5-phosphate synthase: PJ18_01540.
2) 1-Deoxy-D-xylulose 5-phosphate => 2-C-Methyl-D-erythritol 4-phosphate. 2-C-Methyl-D-erythritol 4-phosphate + NADP+ <=> 1-Deoxy-D-xylulose 5-phosphate + NADPH + H+ (R05688, EC 1.1.1.267). Catalysed by 1-deoxy-D-xylulose-5-phosphate reductoisomerase: PJ18_06910.
3) 2-C-Methyl-D-erythritol 4-phosphate => 4-(Cytidine 5'-diphospho)-2-C-methyl-D-erythritol. 2-C-Methyl-D-erythritol 4-phosphate + CTP <=> 4-(Cytidine 5'-diphospho)-2-C-methyl-D-erythritol + Diphosphate (R05633, EC 2.7.7.60). Catalysed by 2-C-methyl-D-erythritol 4-phosphate cytidylyltransferase / 2-C-methyl-D-erythritol 2,4-cyclodiphosphate synthase: PJ18_08120.
4) 4-(Cytidine 5'-diphospho)-2-C-methyl-D-erythritol => 2-Phospho-4-(cytidine 5'-diphospho)-2-C-methyl-D-erythritol. 4-(Cytidine 5'-diphospho)-2-C-methyl-D-erythritol + ATP <=> 2-Phospho-4-(cytidine 5'-diphospho)-2-C-methyl-D-erythritol + ADP (R05634, EC 2.7.1.148). Catalysed by 4-diphosphocytidyl-2-C-methyl-D-erythritol kinase: PJ18_05475.
5) 2-Phospho-4-(cytidine 5'-diphospho)-2-C-methyl-D-erythritol => 2-C-Methyl-D-erythritol 2,4-cyclodiphosphate. 2-Phospho-4-(cytidine 5'-diphospho)-2-C-methyl-D-erythritol <=> 2-C-Methyl-D-erythritol 2,4-cyclodiphosphate + CMP (R05637, EC 4.6.1.12). Catalysed by 2-C-methyl-D-erythritol 4-phosphate cytidylyltransferase / 2-C-methyl-D-erythritol 2,4-cyclodiphosphate synthase: PJ18_08120.
6) 2-C-Methyl-D-erythritol 2,4-cyclodiphosphate => 1-Hydroxy-2-methyl-2-butenyl 4-diphosphate. 2-C-Methyl-D-erythritol 2,4-cyclodiphosphate + 2 Reduced ferredoxin <=> 1-Hydroxy-2-methyl-2-butenyl 4-diphosphate + H2O + 2 Oxidized ferredoxin (R08689, EC 1.17.7.1). Catalysed by (E)-4-hydroxy-3-methylbut-2-enyl-diphosphate synthase: PJ18_03390. Alternatively: 1-Hydroxy-2-methyl-2-butenyl 4-diphosphate + H2O + Oxidized flavodoxin <=> 2-C-Methyl-D-erythritol 2,4-cyclodiphosphate + Reduced flavodoxin (R10859, EC 1.17.7.3). Catalysed by (E)-4-hydroxy-3-methylbut-2-enyl-diphosphate synthase: PJ18_03390.
7) 1-Hydroxy-2-methyl-2-butenyl 4-diphosphate => Isopentenyl diphosphate. 1-Hydroxy-2-methyl-2-butenyl 4-diphosphate + 2 Reduced ferredoxin + 2 H+ <=> Isopentenyl diphosphate + 2 Oxidized ferredoxin + H2O (R05884, EC 1.17.7.4). Catalysed by 4-hydroxy-3-methylbut-2-en-1-yl diphosphate reductase: PJ18_04390.
8) Isopentenyl diphosphate <=> Dimethylallyl diphosphate. Reaction R01123. No gene is listed for this step.

[C10-C20 isoprenoid biosynthesis, bacteria (module M00364, partly present)]
1) Dimethylallyl diphosphate + Isopentenyl diphosphate => Geranyl diphosphate. Dimethylallyl diphosphate + Isopentenyl diphosphate <=> Diphosphate + Geranyl diphosphate (R01658, EC 2.5.1.1). Catalysed by geranylgeranyl diphosphate synthase, type II: PJ18_08325.
2) Geranyl diphosphate + Isopentenyl diphosphate => trans,trans-Farnesyl diphosphate. Geranyl diphosphate + Isopentenyl diphosphate <=> Diphosphate + trans,trans-Farnesyl diphosphate (R02003, EC 2.5.1.10). Catalysed by geranylgeranyl diphosphate synthase, type II: PJ18_08325.
3) trans,trans-Farnesyl diphosphate + Isopentenyl diphosphate => Geranylgeranyl diphosphate. trans,trans-Farnesyl diphosphate + Isopentenyl diphosphate <=> Diphosphate + Geranylgeranyl diphosphate (R02061, EC 2.5.1.29). Catalysed by geranylgeranyl diphosphate synthase, type II: PJ18_08325.

[Further reactions]
- trans-Anhydromevalonate 5-phosphate => Isopentenyl phosphate. trans-Anhydromevalonate 5-phosphate <=> Isopentenyl phosphate + CO2 (R12895, EC 4.1.1.126). Catalysed by flavin prenyltransferase: PJ18_03785.
- 1-Hydroxy-2-methyl-2-butenyl 4-diphosphate => Dimethylallyl diphosphate. Dimethylallyl diphosphate + 2 Oxidized ferredoxin + H2O <=> 1-Hydroxy-2-methyl-2-butenyl 4-diphosphate + 2 Reduced ferredoxin + 2 H+ (R08210, EC 1.17.7.4). Catalysed by 4-hydroxy-3-methylbut-2-en-1-yl diphosphate reductase: PJ18_04390.
- trans,trans-Farnesyl diphosphate => di-trans,poly-cis-Undecaprenyl diphosphate. trans,trans-Farnesyl diphosphate + 8 Isopentenyl diphosphate <=> di-trans,poly-cis-Undecaprenyl diphosphate + 8 Diphosphate (R06447, EC 2.5.1.31). Catalysed by undecaprenyl diphosphate synthase: PJ18_04060.
- trans,trans-Farnesyl diphosphate => all-trans-Octaprenyl diphosphate. trans,trans-Farnesyl diphosphate + 5 Isopentenyl diphosphate <=> all-trans-Octaprenyl diphosphate + 5 Diphosphate (R09248, EC 2.5.1.90). Catalysed by octaprenyl-diphosphate synthase: PJ18_02690.
